# Fatty acid metabolism - Chelatococcus daeguensis
KEGG pathway cdq01212
Organism: Chelatococcus daeguensis (Prokaryotes > Bacteria > Alphaproteobacteria > Chelatococcus)
Derived from the reference map by orthology, which does not show that the pathway is active here.
Class: Pathway map

Fatty acid biosynthesis, elongation (module M00083, complete in this genome)
(1) Acetyl-[acyl-carrier protein] + Malonyl-[acyl-carrier protein] => Acetoacetyl-[acp]. Acetyl-[acyl-carrier protein] + Malonyl-[acyl-carrier protein] <=> Acetoacetyl-[acp] + CO2 + Acyl-carrier protein (R04355, EC 2.3.1.179, 2.3.1.41). Catalysed by 3-oxoacyl-[acyl-carrier-protein] synthase I: BOQ54_00200; 3-oxoacyl-[acyl-carrier-protein] synthase II: BOQ54_02270, BOQ54_02275, BOQ54_07590.
(2) Acetoacetyl-[acp] => (3R)-3-Hydroxybutanoyl-[acyl-carrier protein]. (3R)-3-Hydroxybutanoyl-[acyl-carrier protein] + NADP+ <=> Acetoacetyl-[acp] + NADPH + H+ (R04533, EC 1.1.1.100). Catalysed by 3-oxoacyl-[acyl-carrier protein] reductase: BOQ54_00380, BOQ54_02265, BOQ54_03570, BOQ54_07580, BOQ54_07845, BOQ54_12365, fabG (BOQ54_13355), BOQ54_15475, BOQ54_15480.
(3) (3R)-3-Hydroxybutanoyl-[acyl-carrier protein] => But-2-enoyl-[acyl-carrier protein]. (3R)-3-Hydroxybutanoyl-[acyl-carrier protein] <=> But-2-enoyl-[acyl-carrier protein] + H2O (R04428, EC 4.2.1.59). Catalysed by 3-hydroxyacyl-[acyl-carrier protein] dehydratase / trans-2-decenoyl-[acyl-carrier protein] isomerase: BOQ54_00195; 3-hydroxyacyl-[acyl-carrier-protein] dehydratase: BOQ54_02280, BOQ54_09250.
(4) But-2-enoyl-[acyl-carrier protein] => Butyryl-[acp]. Butyryl-[acp] + NAD+ <=> But-2-enoyl-[acyl-carrier protein] + NADH + H+ (R04429, EC 1.3.1.9). Catalysed by enoyl-[acyl-carrier protein] reductase I: BOQ54_00205, BOQ54_06175. Alternatively: Butyryl-[acp] + NADP+ <=> But-2-enoyl-[acyl-carrier protein] + NADPH + H+ (R04430, EC 1.3.1.10). Catalysed by enoyl-[acyl-carrier protein] reductase I: BOQ54_00205, BOQ54_06175.
(5) Butyryl-[acp] + Malonyl-[acyl-carrier protein] => 3-Oxohexanoyl-[acp]. Butyryl-[acp] + Malonyl-[acyl-carrier protein] <=> 3-Oxohexanoyl-[acp] + CO2 + Acyl-carrier protein (R04952, EC 2.3.1.179, 2.3.1.41). Catalysed by 3-oxoacyl-[acyl-carrier-protein] synthase I: BOQ54_00200; 3-oxoacyl-[acyl-carrier-protein] synthase II: BOQ54_02270, BOQ54_02275, BOQ54_07590.
(6) 3-Oxohexanoyl-[acp] => (3R)-3-Hydroxyhexanoyl-[acyl-carrier protein]. (3R)-3-Hydroxyhexanoyl-[acyl-carrier protein] + NADP+ <=> 3-Oxohexanoyl-[acp] + NADPH + H+ (R04953, EC 1.1.1.100). Catalysed by 3-oxoacyl-[acyl-carrier protein] reductase: BOQ54_00380, BOQ54_02265, BOQ54_03570, BOQ54_07580, BOQ54_07845, BOQ54_12365, fabG, BOQ54_15475, BOQ54_15480.
(7) (3R)-3-Hydroxyhexanoyl-[acyl-carrier protein] => trans-Hex-2-enoyl-[acp]. (3R)-3-Hydroxyhexanoyl-[acyl-carrier protein] <=> trans-Hex-2-enoyl-[acp] + H2O (R04954, EC 4.2.1.59). Catalysed by 3-hydroxyacyl-[acyl-carrier protein] dehydratase / trans-2-decenoyl-[acyl-carrier protein] isomerase: BOQ54_00195; 3-hydroxyacyl-[acyl-carrier-protein] dehydratase: BOQ54_02280, BOQ54_09250.
(8) trans-Hex-2-enoyl-[acp] => Hexanoyl-[acp]. Hexanoyl-[acp] + NAD+ <=> trans-Hex-2-enoyl-[acp] + NADH + H+ (R04955, EC 1.3.1.9). Catalysed by enoyl-[acyl-carrier protein] reductase I: BOQ54_00205, BOQ54_06175. Alternatively: Hexanoyl-[acp] + NADP+ <=> trans-Hex-2-enoyl-[acp] + NADPH + H+ (R04956, EC 1.3.1.10). Catalysed by enoyl-[acyl-carrier protein] reductase I: BOQ54_00205, BOQ54_06175.
(9) Hexanoyl-[acp] + Malonyl-[acyl-carrier protein] => 3-Oxooctanoyl-[acp]. Hexanoyl-[acp] + Malonyl-[acyl-carrier protein] <=> 3-Oxooctanoyl-[acp] + CO2 + Acyl-carrier protein (R04957, EC 2.3.1.179, 2.3.1.41). Catalysed by 3-oxoacyl-[acyl-carrier-protein] synthase I: BOQ54_00200; 3-oxoacyl-[acyl-carrier-protein] synthase II: BOQ54_02270, BOQ54_02275, BOQ54_07590.
(10) 3-Oxooctanoyl-[acp] => (3R)-3-Hydroxyoctanoyl-[acyl-carrier protein]. (3R)-3-Hydroxyoctanoyl-[acyl-carrier protein] + NADP+ <=> 3-Oxooctanoyl-[acp] + NADPH + H+ (R04536, EC 1.1.1.100). Catalysed by 3-oxoacyl-[acyl-carrier protein] reductase: BOQ54_00380, BOQ54_02265, BOQ54_03570, BOQ54_07580, BOQ54_07845, BOQ54_12365, fabG, BOQ54_15475, BOQ54_15480.
(11) (3R)-3-Hydroxyoctanoyl-[acyl-carrier protein] => trans-Oct-2-enoyl-[acp]. (3R)-3-Hydroxyoctanoyl-[acyl-carrier protein] <=> trans-Oct-2-enoyl-[acp] + H2O (R04537, EC 4.2.1.59). Catalysed by 3-hydroxyacyl-[acyl-carrier protein] dehydratase / trans-2-decenoyl-[acyl-carrier protein] isomerase: BOQ54_00195; 3-hydroxyacyl-[acyl-carrier-protein] dehydratase: BOQ54_02280, BOQ54_09250.
(12) trans-Oct-2-enoyl-[acp] => Octanoyl-[acp]. Octanoyl-[acp] + NAD+ <=> trans-Oct-2-enoyl-[acp] + NADH + H+ (R04958, EC 1.3.1.9). Catalysed by enoyl-[acyl-carrier protein] reductase I: BOQ54_00205, BOQ54_06175. Alternatively: Octanoyl-[acp] + NADP+ <=> trans-Oct-2-enoyl-[acp] + NADPH + H+ (R04959, EC 1.3.1.10). Catalysed by enoyl-[acyl-carrier protein] reductase I: BOQ54_00205, BOQ54_06175.
(13) Octanoyl-[acp] + Malonyl-[acyl-carrier protein] => 3-Oxodecanoyl-[acp]. Octanoyl-[acp] + Malonyl-[acyl-carrier protein] <=> 3-Oxodecanoyl-[acp] + CO2 + Acyl-carrier protein (R04960, EC 2.3.1.179, 2.3.1.41). Catalysed by 3-oxoacyl-[acyl-carrier-protein] synthase I: BOQ54_00200; 3-oxoacyl-[acyl-carrier-protein] synthase II: BOQ54_02270, BOQ54_02275, BOQ54_07590.
(14) 3-Oxodecanoyl-[acp] => (3R)-3-Hydroxydecanoyl-[acyl-carrier protein]. (3R)-3-Hydroxydecanoyl-[acyl-carrier protein] + NADP+ <=> 3-Oxodecanoyl-[acp] + NADPH (R04534, EC 1.1.1.100). Catalysed by 3-oxoacyl-[acyl-carrier protein] reductase: BOQ54_00380, BOQ54_02265, BOQ54_03570, BOQ54_07580, BOQ54_07845, BOQ54_12365, fabG, BOQ54_15475, BOQ54_15480.
(15) (3R)-3-Hydroxydecanoyl-[acyl-carrier protein] => trans-Dec-2-enoyl-[acp]. (3R)-3-Hydroxydecanoyl-[acyl-carrier protein] <=> trans-Dec-2-enoyl-[acp] + H2O (R04535, EC 4.2.1.59). Catalysed by 3-hydroxyacyl-[acyl-carrier protein] dehydratase / trans-2-decenoyl-[acyl-carrier protein] isomerase: BOQ54_00195; 3-hydroxyacyl-[acyl-carrier-protein] dehydratase: BOQ54_02280, BOQ54_09250.
(16) trans-Dec-2-enoyl-[acp] => Decanoyl-[acp]. Decanoyl-[acp] + NAD+ <=> trans-Dec-2-enoyl-[acp] + NADH + H+ (R04961, EC 1.3.1.9). Catalysed by enoyl-[acyl-carrier protein] reductase I: BOQ54_00205, BOQ54_06175. Alternatively: Decanoyl-[acp] + NADP+ <=> trans-Dec-2-enoyl-[acp] + NADPH + H+ (R04962, EC 1.3.1.10). Catalysed by enoyl-[acyl-carrier protein] reductase I: BOQ54_00205, BOQ54_06175.
(17) Decanoyl-[acp] + Malonyl-[acyl-carrier protein] => 3-Oxododecanoyl-[acp]. Decanoyl-[acp] + Malonyl-[acyl-carrier protein] <=> 3-Oxododecanoyl-[acp] + CO2 + Acyl-carrier protein (R04963, EC 2.3.1.179, 2.3.1.41). Catalysed by 3-oxoacyl-[acyl-carrier-protein] synthase I: BOQ54_00200; 3-oxoacyl-[acyl-carrier-protein] synthase II: BOQ54_02270, BOQ54_02275, BOQ54_07590.
(18) 3-Oxododecanoyl-[acp] => (3R)-3-Hydroxydodecanoyl-[acyl-carrier protein]. (3R)-3-Hydroxydodecanoyl-[acyl-carrier protein] + NADP+ <=> 3-Oxododecanoyl-[acp] + NADPH + H+ (R04964, EC 1.1.1.100). Catalysed by 3-oxoacyl-[acyl-carrier protein] reductase: BOQ54_00380, BOQ54_02265, BOQ54_03570, BOQ54_07580, BOQ54_07845, BOQ54_12365, fabG, BOQ54_15475, BOQ54_15480.
(19) (3R)-3-Hydroxydodecanoyl-[acyl-carrier protein] => trans-Dodec-2-enoyl-[acp]. (3R)-3-Hydroxydodecanoyl-[acyl-carrier protein] <=> trans-Dodec-2-enoyl-[acp] + H2O (R04965, EC 4.2.1.59). Catalysed by 3-hydroxyacyl-[acyl-carrier protein] dehydratase / trans-2-decenoyl-[acyl-carrier protein] isomerase: BOQ54_00195; 3-hydroxyacyl-[acyl-carrier-protein] dehydratase: BOQ54_02280, BOQ54_09250.
(20) trans-Dodec-2-enoyl-[acp] => Dodecanoyl-[acyl-carrier protein]. Dodecanoyl-[acyl-carrier protein] + NAD+ <=> trans-Dodec-2-enoyl-[acp] + NADH + H+ (R04724, EC 1.3.1.9). Catalysed by enoyl-[acyl-carrier protein] reductase I: BOQ54_00205, BOQ54_06175. Alternatively: Dodecanoyl-[acyl-carrier protein] + NADP+ <=> trans-Dodec-2-enoyl-[acp] + NADPH + H+ (R04725, EC 1.3.1.10). Catalysed by enoyl-[acyl-carrier protein] reductase I: BOQ54_00205, BOQ54_06175.
(21) Dodecanoyl-[acyl-carrier protein] + Malonyl-[acyl-carrier protein] => 3-Oxotetradecanoyl-[acp]. Dodecanoyl-[acyl-carrier protein] + Malonyl-[acyl-carrier protein] <=> 3-Oxotetradecanoyl-[acp] + CO2 + Acyl-carrier protein (R04726, EC 2.3.1.179, 2.3.1.41). Catalysed by 3-oxoacyl-[acyl-carrier-protein] synthase I: BOQ54_00200; 3-oxoacyl-[acyl-carrier-protein] synthase II: BOQ54_02270, BOQ54_02275, BOQ54_07590.
(22) 3-Oxotetradecanoyl-[acp] => (3R)-3-Hydroxytetradecanoyl-[acyl-carrier protein]. (3R)-3-Hydroxytetradecanoyl-[acyl-carrier protein] + NADP+ <=> 3-Oxotetradecanoyl-[acp] + NADPH + H+ (R04566, EC 1.1.1.100). Catalysed by 3-oxoacyl-[acyl-carrier protein] reductase: BOQ54_00380, BOQ54_02265, BOQ54_03570, BOQ54_07580, BOQ54_07845, BOQ54_12365, fabG, BOQ54_15475, BOQ54_15480.
(23) (3R)-3-Hydroxytetradecanoyl-[acyl-carrier protein] => trans-Tetradec-2-enoyl-[acp]. (3R)-3-Hydroxytetradecanoyl-[acyl-carrier protein] <=> trans-Tetradec-2-enoyl-[acp] + H2O (R04568, EC 4.2.1.59). Catalysed by 3-hydroxyacyl-[acyl-carrier protein] dehydratase / trans-2-decenoyl-[acyl-carrier protein] isomerase: BOQ54_00195; 3-hydroxyacyl-[acyl-carrier-protein] dehydratase: BOQ54_02280, BOQ54_09250.
(24) trans-Tetradec-2-enoyl-[acp] => Tetradecanoyl-[acp]. Tetradecanoyl-[acp] + NAD+ <=> trans-Tetradec-2-enoyl-[acp] + NADH + H+ (R04966, EC 1.3.1.9). Catalysed by enoyl-[acyl-carrier protein] reductase I: BOQ54_00205, BOQ54_06175. Alternatively: Tetradecanoyl-[acp] + NADP+ <=> trans-Tetradec-2-enoyl-[acp] + NADPH + H+ (R04967, EC 1.3.1.10). Catalysed by enoyl-[acyl-carrier protein] reductase I: BOQ54_00205, BOQ54_06175.
(25) Tetradecanoyl-[acp] + Malonyl-[acyl-carrier protein] => 3-Oxohexadecanoyl-[acp]. Tetradecanoyl-[acp] + Malonyl-[acyl-carrier protein] <=> 3-Oxohexadecanoyl-[acp] + CO2 + Acyl-carrier protein (R04968, EC 2.3.1.179, 2.3.1.41). Catalysed by 3-oxoacyl-[acyl-carrier-protein] synthase I: BOQ54_00200; 3-oxoacyl-[acyl-carrier-protein] synthase II: BOQ54_02270, BOQ54_02275, BOQ54_07590.
(26) 3-Oxohexadecanoyl-[acp] => (3R)-3-Hydroxypalmitoyl-[acyl-carrier protein]. (3R)-3-Hydroxypalmitoyl-[acyl-carrier protein] + NADP+ <=> 3-Oxohexadecanoyl-[acp] + NADPH + H+ (R04543, EC 1.1.1.100). Catalysed by 3-oxoacyl-[acyl-carrier protein] reductase: BOQ54_00380, BOQ54_02265, BOQ54_03570, BOQ54_07580, BOQ54_07845, BOQ54_12365, fabG, BOQ54_15475, BOQ54_15480.
(27) (3R)-3-Hydroxypalmitoyl-[acyl-carrier protein] => trans-Hexadec-2-enoyl-[acp]. (3R)-3-Hydroxypalmitoyl-[acyl-carrier protein] <=> trans-Hexadec-2-enoyl-[acp] + H2O (R04544, EC 4.2.1.59). Catalysed by 3-hydroxyacyl-[acyl-carrier protein] dehydratase / trans-2-decenoyl-[acyl-carrier protein] isomerase: BOQ54_00195; 3-hydroxyacyl-[acyl-carrier-protein] dehydratase: BOQ54_02280, BOQ54_09250.
(28) trans-Hexadec-2-enoyl-[acp] => Hexadecanoyl-[acp]. Hexadecanoyl-[acp] + NAD+ <=> trans-Hexadec-2-enoyl-[acp] + NADH + H+ (R04969, EC 1.3.1.9). Catalysed by enoyl-[acyl-carrier protein] reductase I: BOQ54_00205, BOQ54_06175. Alternatively: Hexadecanoyl-[acp] + NADP+ <=> trans-Hexadec-2-enoyl-[acp] + NADPH + H+ (R04970, EC 1.3.1.10). Catalysed by enoyl-[acyl-carrier protein] reductase I: BOQ54_00205, BOQ54_06175.

Fatty acid biosynthesis, initiation (module M00082, complete in this genome)
(1) Acetyl-CoA => Malonyl-CoA. ATP + Acetyl-CoA + HCO3- <=> ADP + Orthophosphate + Malonyl-CoA (R00742, EC 6.4.1.2). Catalysed by acetyl-CoA carboxylase, biotin carboxylase subunit: BOQ54_08855; acetyl-CoA carboxylase carboxyl transferase subunit alpha: BOQ54_00660; acetyl-CoA carboxylase carboxyl transferase subunit beta: BOQ54_01005; acetyl-CoA carboxylase biotin carboxyl carrier protein: BOQ54_08860.
(2) Malonyl-CoA => Malonyl-[acyl-carrier protein]. Malonyl-CoA + Acyl-carrier protein <=> CoA + Malonyl-[acyl-carrier protein] (R01626, EC 2.3.1.39). Catalysed by [acyl-carrier-protein] S-malonyltransferase: BOQ54_07575.
(3) From the substrate of step 1: Acetyl-CoA => Acetyl-[acyl-carrier protein]. Reaction R01624. No gene is listed for this step.
(4) Acetyl-[acyl-carrier protein] + Malonyl-[acyl-carrier protein] => Acetoacetyl-[acp]. Reaction R04355 (BOQ54_00200, BOQ54_02270, BOQ54_02275, BOQ54_07590), as in step 1 of module M00083.
* Alternative to steps 3-4: Acetyl-CoA + Malonyl-[acyl-carrier protein] => Acetoacetyl-[acp]. Acetyl-CoA + Malonyl-[acyl-carrier protein] <=> Acetoacetyl-[acp] + CoA + CO2 (R10707, EC 2.3.1.180). Catalysed by 3-oxoacyl-[acyl-carrier-protein] synthase III: BOQ54_07820, BOQ54_08160.

beta-Oxidation (module M00087, partly present)
(1) Palmitoyl-CoA => trans-Hexadec-2-enoyl-CoA. Palmitoyl-CoA + FAD <=> trans-Hexadec-2-enoyl-CoA + FADH2 (R01279, EC 1.3.8.7). Catalysed by acyl-CoA dehydrogenase: BOQ54_19140.
(2) trans-Hexadec-2-enoyl-CoA <=> (S)-3-Hydroxyhexadecanoyl-CoA. (S)-3-Hydroxyhexadecanoyl-CoA <=> trans-Hexadec-2-enoyl-CoA + H2O (R04738, EC 4.2.1.17). Catalysed by enoyl-CoA hydratase: BOQ54_16800; 3-hydroxyacyl-CoA dehydrogenase / enoyl-CoA hydratase / 3-hydroxybutyryl-CoA epimerase: BOQ54_15840.
(3) (S)-3-Hydroxyhexadecanoyl-CoA <=> 3-Oxopalmitoyl-CoA. (S)-3-Hydroxyhexadecanoyl-CoA + NAD+ <=> 3-Oxopalmitoyl-CoA + NADH + H+ (R04737, EC 1.1.1.35). Catalysed by 3-hydroxyacyl-CoA dehydrogenase / enoyl-CoA hydratase / 3-hydroxybutyryl-CoA epimerase: BOQ54_15840.
(4) 3-Oxopalmitoyl-CoA <=> Tetradecanoyl-CoA + Acetyl-CoA. Reaction R03991. No gene is listed for this step.
(5) Tetradecanoyl-CoA => trans-Tetradec-2-enoyl-CoA. Tetradecanoyl-CoA + FAD <=> trans-Tetradec-2-enoyl-CoA + FADH2 (R03990, EC 1.3.8.7). Catalysed by acyl-CoA dehydrogenase: BOQ54_19140.
(6) trans-Tetradec-2-enoyl-CoA <=> (S)-3-Hydroxytetradecanoyl-CoA. (S)-3-Hydroxytetradecanoyl-CoA <=> trans-Tetradec-2-enoyl-CoA + H2O (R04740, EC 4.2.1.17). Catalysed by enoyl-CoA hydratase: BOQ54_16800; 3-hydroxyacyl-CoA dehydrogenase / enoyl-CoA hydratase / 3-hydroxybutyryl-CoA epimerase: BOQ54_15840.
(7) (S)-3-Hydroxytetradecanoyl-CoA <=> 3-Oxotetradecanoyl-CoA. (S)-3-Hydroxytetradecanoyl-CoA + NAD+ <=> 3-Oxotetradecanoyl-CoA + NADH (R04739, EC 1.1.1.35). Catalysed by 3-hydroxyacyl-CoA dehydrogenase / enoyl-CoA hydratase / 3-hydroxybutyryl-CoA epimerase: BOQ54_15840.
(8) 3-Oxotetradecanoyl-CoA <=> Lauroyl-CoA + Acetyl-CoA. Reaction R03858. No gene is listed for this step.
(9) Lauroyl-CoA => 2-trans-Dodecenoyl-CoA. Lauroyl-CoA + FAD <=> 2-trans-Dodecenoyl-CoA + FADH2 (R03857, EC 1.3.8.7). Catalysed by acyl-CoA dehydrogenase: BOQ54_19140.
(10) 2-trans-Dodecenoyl-CoA <=> (S)-3-Hydroxydodecanoyl-CoA. (S)-3-Hydroxydodecanoyl-CoA <=> 2-trans-Dodecenoyl-CoA + H2O (R04170, EC 4.2.1.17). Catalysed by enoyl-CoA hydratase: BOQ54_16800; 3-hydroxyacyl-CoA dehydrogenase / enoyl-CoA hydratase / 3-hydroxybutyryl-CoA epimerase: BOQ54_15840.
(11) (S)-3-Hydroxydodecanoyl-CoA <=> 3-Oxododecanoyl-CoA. (S)-3-Hydroxydodecanoyl-CoA + NAD+ <=> 3-Oxododecanoyl-CoA + NADH + H+ (R04741, EC 1.1.1.35). Catalysed by 3-hydroxyacyl-CoA dehydrogenase / enoyl-CoA hydratase / 3-hydroxybutyryl-CoA epimerase: BOQ54_15840.
(12) 3-Oxododecanoyl-CoA <=> Decanoyl-CoA + Acetyl-CoA. Reaction R04742. No gene is listed for this step.
(13) Decanoyl-CoA => trans-Dec-2-enoyl-CoA. Decanoyl-CoA + FAD <=> trans-Dec-2-enoyl-CoA + FADH2 (R04754, EC 1.3.8.7). Catalysed by acyl-CoA dehydrogenase: BOQ54_19140.
(14) trans-Dec-2-enoyl-CoA <=> (S)-Hydroxydecanoyl-CoA. (S)-Hydroxydecanoyl-CoA <=> trans-Dec-2-enoyl-CoA + H2O (R04744, EC 4.2.1.17). Catalysed by enoyl-CoA hydratase: BOQ54_16800; 3-hydroxyacyl-CoA dehydrogenase / enoyl-CoA hydratase / 3-hydroxybutyryl-CoA epimerase: BOQ54_15840.
(15) (S)-Hydroxydecanoyl-CoA <=> 3-Oxodecanoyl-CoA. Reaction R04743. No gene is listed for this step.
(16) 3-Oxodecanoyl-CoA <=> Octanoyl-CoA + Acetyl-CoA. Reaction R03778. No gene is listed for this step.
(17) Octanoyl-CoA => trans-Oct-2-enoyl-CoA. Octanoyl-CoA + FAD <=> trans-Oct-2-enoyl-CoA + FADH2 (R03777, EC 1.3.8.7). Catalysed by acyl-CoA dehydrogenase: BOQ54_19140.
(18) trans-Oct-2-enoyl-CoA <=> (S)-3-Hydroxyoctanoyl-CoA. (S)-3-Hydroxyoctanoyl-CoA <=> trans-Oct-2-enoyl-CoA + H2O (R04746, EC 4.2.1.17). Catalysed by enoyl-CoA hydratase: BOQ54_16800; 3-hydroxyacyl-CoA dehydrogenase / enoyl-CoA hydratase / 3-hydroxybutyryl-CoA epimerase: BOQ54_15840.
(19) (S)-3-Hydroxyoctanoyl-CoA <=> 3-Oxooctanoyl-CoA. (S)-3-Hydroxyoctanoyl-CoA + NAD+ <=> 3-Oxooctanoyl-CoA + NADH + H+ (R04745, EC 1.1.1.35). Catalysed by 3-hydroxyacyl-CoA dehydrogenase / enoyl-CoA hydratase / 3-hydroxybutyryl-CoA epimerase: BOQ54_15840.
(20) 3-Oxooctanoyl-CoA <=> Hexanoyl-CoA + Acetyl-CoA. Reaction R04747. No gene is listed for this step.
(21) Hexanoyl-CoA => trans-Hex-2-enoyl-CoA. Hexanoyl-CoA + FAD <=> trans-Hex-2-enoyl-CoA + FADH2 (R04751, EC 1.3.8.7). Catalysed by acyl-CoA dehydrogenase: BOQ54_19140.
(22) trans-Hex-2-enoyl-CoA <=> (S)-Hydroxyhexanoyl-CoA. (S)-Hydroxyhexanoyl-CoA <=> trans-Hex-2-enoyl-CoA + H2O (R04749, EC 4.2.1.17). Catalysed by enoyl-CoA hydratase: BOQ54_16800; 3-hydroxyacyl-CoA dehydrogenase / enoyl-CoA hydratase / 3-hydroxybutyryl-CoA epimerase: BOQ54_15840.
(23) (S)-Hydroxyhexanoyl-CoA <=> 3-Oxohexanoyl-CoA. (S)-Hydroxyhexanoyl-CoA + NAD+ <=> 3-Oxohexanoyl-CoA + NADH + H+ (R04748, EC 1.1.1.35). Catalysed by 3-hydroxyacyl-CoA dehydrogenase / enoyl-CoA hydratase / 3-hydroxybutyryl-CoA epimerase: BOQ54_15840.
(24) 3-Oxohexanoyl-CoA <=> Butanoyl-CoA + Acetyl-CoA. Acetyl-CoA + Butanoyl-CoA <=> CoA + 3-Oxohexanoyl-CoA (R01177, EC 2.3.1.9). Catalysed by acetyl-CoA C-acetyltransferase: BOQ54_02355, BOQ54_02480, BOQ54_15845.
(25) Butanoyl-CoA <=> Crotonoyl-CoA. Butanoyl-CoA + FAD <=> FADH2 + Crotonoyl-CoA (R01175, EC 1.3.8.7). Catalysed by acyl-CoA dehydrogenase: BOQ54_19140.
(26) Crotonoyl-CoA <=> (S)-3-Hydroxybutanoyl-CoA. (S)-3-Hydroxybutanoyl-CoA <=> Crotonoyl-CoA + H2O (R03026, EC 4.2.1.17). Catalysed by enoyl-CoA hydratase: BOQ54_16800; 3-hydroxyacyl-CoA dehydrogenase / enoyl-CoA hydratase / 3-hydroxybutyryl-CoA epimerase: BOQ54_15840.
(27) (S)-3-Hydroxybutanoyl-CoA <=> Acetoacetyl-CoA. (S)-3-Hydroxybutanoyl-CoA + NAD+ <=> Acetoacetyl-CoA + NADH + H+ (R01975, EC 1.1.1.35). Catalysed by 3-hydroxyacyl-CoA dehydrogenase / enoyl-CoA hydratase / 3-hydroxybutyryl-CoA epimerase: BOQ54_15840.
(28) Acetoacetyl-CoA <=> Acetyl-CoA. 2 Acetyl-CoA <=> CoA + Acetoacetyl-CoA (R00238, EC 2.3.1.9). Catalysed by acetyl-CoA C-acetyltransferase: BOQ54_02355, BOQ54_02480, BOQ54_15845.

Further reactions
* Hexadecanoic acid => Palmitoyl-CoA. ATP + Hexadecanoic acid + CoA <=> AMP + Palmitoyl-CoA + Diphosphate (R01280, EC 6.2.1.3). Catalysed by long-chain-fatty-acid---CoA ligase: BOQ54_05225, BOQ54_13035, BOQ54_14205.
* Hexadecanoyl-[acp] => 3-Oxostearoyl-[acp]. Hexadecanoyl-[acp] + Malonyl-[acyl-carrier protein] <=> 3-Oxostearoyl-[acp] + Acyl-carrier protein + CO2 (R07762, EC 2.3.1.179, 2.3.1.41). Catalysed by 3-oxoacyl-[acyl-carrier-protein] synthase I: BOQ54_00200; 3-oxoacyl-[acyl-carrier-protein] synthase II: BOQ54_02270, BOQ54_02275, BOQ54_07590.
* 3-Oxostearoyl-[acp] => (3R)-3-Hydroxyoctadecanoyl-[acyl-carrier protein]. 3-Oxostearoyl-[acp] + NADPH + H+ <=> (3R)-3-Hydroxyoctadecanoyl-[acyl-carrier protein] + NADP+ (R07763, EC 1.1.1.100). Catalysed by 3-oxoacyl-[acyl-carrier protein] reductase: BOQ54_00380, BOQ54_02265, BOQ54_03570, BOQ54_07580, BOQ54_07845, BOQ54_12365, fabG, BOQ54_15475, BOQ54_15480.
* (3R)-3-Hydroxyoctadecanoyl-[acyl-carrier protein] => (2E)-Octadecenoyl-[acp]. (3R)-3-Hydroxyoctadecanoyl-[acyl-carrier protein] <=> (2E)-Octadecenoyl-[acp] + H2O (R07764, EC 2.3.1.-, 4.2.1.-). Catalysed by 3-hydroxyacyl-[acyl-carrier-protein] dehydratase: BOQ54_02280, BOQ54_09250.
* (2E)-Octadecenoyl-[acp] => Octadecanoyl-[acyl-carrier protein]. (2E)-Octadecenoyl-[acp] + NADH + H+ <=> Octadecanoyl-[acyl-carrier protein] + NAD+ (R07765, EC 1.3.1.9). Catalysed by enoyl-[acyl-carrier protein] reductase I: BOQ54_00205, BOQ54_06175.

Modules complete in this genome
* beta-Oxidation, acyl-CoA synthesis (M00086)
* Fatty acid biosynthesis, initiation (M00082)
* Fatty acid biosynthesis, elongation (M00083)
